A KEGG organism pathway
Organism: Desulfoferula mesophila (Prokaryotes > Bacteria > Thermodesulfobacteriota > Desulfoferula) (part 2 of 7)
Genes are placed on KEGG's reference pathway by orthology. The organism may not use every step.

[Reaction sequence 10]
(5) Shikimate <=> Shikimate 3-phosphate. ATP + Shikimate <=> ADP + Shikimate 3-phosphate (R02412, EC 2.7.1.71). Catalysed by shikimate kinase / 3-dehydroquinate synthase: FAK_13330.
(6) Shikimate 3-phosphate <=> 5-O-(1-Carboxyvinyl)-3-phosphoshikimate. Phosphoenolpyruvate + Shikimate 3-phosphate <=> Orthophosphate + 5-O-(1-Carboxyvinyl)-3-phosphoshikimate (R03460, EC 2.5.1.19). Catalysed by 3-phosphoshikimate 1-carboxyvinyltransferase: aroA (FAK_13310), FAK_15900.
(7) 5-O-(1-Carboxyvinyl)-3-phosphoshikimate <=> Chorismate. 5-O-(1-Carboxyvinyl)-3-phosphoshikimate <=> Chorismate + Orthophosphate (R01714, EC 4.2.3.5). Catalysed by chorismate synthase: aroC (FAK_13340).

[Reaction sequence 11]
(1) L-Glutamate <=> N-Acetyl-L-glutamate. Acetyl-CoA + L-Glutamate <=> CoA + N-Acetyl-L-glutamate (R00259, EC 2.3.1.1). Catalysed by amino-acid N-acetyltransferase: argA (FAK_33020); glutamate N-acetyltransferase / amino-acid N-acetyltransferase: argJ (FAK_33060).
(2) N-Acetyl-L-glutamate <=> N-Acetyl-L-glutamate 5-phosphate. ATP + N-Acetyl-L-glutamate <=> ADP + N-Acetyl-L-glutamate 5-phosphate (R02649, EC 2.7.2.8). Catalysed by acetylglutamate kinase: argB (FAK_20110).
(3) N-Acetyl-L-glutamate 5-phosphate <=> N-Acetyl-L-glutamate 5-semialdehyde. N-Acetyl-L-glutamate 5-semialdehyde + Orthophosphate + NADP+ <=> N-Acetyl-L-glutamate 5-phosphate + NADPH + H+ (R03443, EC 1.2.1.38). Catalysed by N-acetyl-gamma-glutamyl-phosphate reductase: argC (FAK_33550).
(4) N-Acetyl-L-glutamate 5-semialdehyde <=> N-Acetylornithine. N-Acetylornithine + 2-Oxoglutarate <=> N-Acetyl-L-glutamate 5-semialdehyde + L-Glutamate (R02283, EC 2.6.1.11). Catalysed by acetylornithine/N-succinyldiaminopimelate aminotransferase: argD (FAK_20120).
(5) N-Acetylornithine <=> L-Ornithine. N-Acetylornithine + H2O <=> Acetate + L-Ornithine (R00669, EC 3.5.1.16). Catalysed by acetylornithine deacetylase: FAK_11680, argE (FAK_36890), FAK_39110. Alternatively: N-Acetylornithine + L-Glutamate <=> L-Ornithine + N-Acetyl-L-glutamate (R02282, EC 2.3.1.35). Catalysed by glutamate N-acetyltransferase / amino-acid N-acetyltransferase: argJ.

[Reaction sequence 12]
(1) IMP <=> Xanthosine 5'-phosphate. IMP + NAD+ + H2O <=> Xanthosine 5'-phosphate + NADH + H+ (R01130, EC 1.1.1.205). Catalysed by IMP dehydrogenase: guaB (FAK_25290).
(2) Xanthosine 5'-phosphate <=> GMP. ATP + Xanthosine 5'-phosphate + Ammonia <=> AMP + Diphosphate + GMP (R01230, EC 6.3.5.2). Catalysed by GMP synthase (glutamine-hydrolysing): guaA (FAK_25300). Alternatively: ATP + Xanthosine 5'-phosphate + L-Glutamine + H2O <=> AMP + Diphosphate + GMP + L-Glutamate (R01231, EC 6.3.5.2). Catalysed by GMP synthase (glutamine-hydrolysing): guaA.
(3) GMP <=> GDP. ATP + GMP <=> ADP + GDP (R00332, EC 2.7.4.8). Catalysed by guanylate kinase: FAK_22530.
(4) GDP <=> GTP. ATP + GDP <=> ADP + GTP (R00330, EC 2.7.4.6). Catalysed by nucleoside-diphosphate kinase: FAK_03940.

[Reaction sequence 13]
(1) UMP <=> UDP. ATP + UMP <=> ADP + UDP (R00158, EC 2.7.4.22). Catalysed by uridylate kinase: pyrH (FAK_33090).
(2) UDP <=> UTP. ATP + UDP <=> ADP + UTP (R00156, EC 2.7.4.6). Catalysed by nucleoside-diphosphate kinase: FAK_03940.
(3) UTP <=> CTP. ATP + UTP + Ammonia <=> ADP + Orthophosphate + CTP (R00571, EC 6.3.4.2). Catalysed by CTP synthase: pyrG (FAK_19600). Alternatively: ATP + UTP + L-Glutamine + H2O <=> ADP + Orthophosphate + CTP + L-Glutamate (R00573, EC 6.3.4.2). Catalysed by CTP synthase: pyrG.
(4) CTP <=> CDP. ATP + CDP <=> ADP + CTP (R00570, EC 2.7.4.6). Catalysed by nucleoside-diphosphate kinase: FAK_03940.

[Reaction sequence 14]
(1) L-Valine <=> 3-Methyl-2-oxobutanoic acid. Reaction R01214 (FAK_38240, ilvK), as in step 5 of reaction sequence 4.
(2) 3-Methyl-2-oxobutanoic acid <=> 2-Dehydropantoate. 5,10-Methylenetetrahydrofolate + 3-Methyl-2-oxobutanoic acid + H2O <=> Tetrahydrofolate + 2-Dehydropantoate (R01226, EC 2.1.2.11). Catalysed by 3-methyl-2-oxobutanoate hydroxymethyltransferase: panB (FAK_27890).
(3) 2-Dehydropantoate <=> (R)-Pantoate. (R)-Pantoate + NADP+ <=> 2-Dehydropantoate + NADPH + H+ (R02472, EC 1.1.1.169). Catalysed by 2-dehydropantoate 2-reductase: FAK_08520, FAK_27880, FAK_29970.
(4) New starting compound: L-Aspartate <=> beta-Alanine. L-Aspartate <=> beta-Alanine + CO2 (R00489, EC 4.1.1.11, 4.1.1.15). Catalysed by aspartate 1-decarboxylase: panD (FAK_01820); glutamate decarboxylase: gadA (FAK_07520).
(5) (R)-Pantoate + beta-Alanine <=> Pantothenate. ATP + (R)-Pantoate + beta-Alanine <=> AMP + Diphosphate + Pantothenate (R02473, EC 6.3.2.1). Catalysed by pantoate--beta-alanine ligase: panC (FAK_01810).

[Reaction sequence 15]
(1) Pantothenate <=> D-4'-Phosphopantothenate. ATP + Pantothenate <=> ADP + D-4'-Phosphopantothenate (R03018, EC 2.7.1.33). Catalysed by type III pantothenate kinase: coaX (FAK_33360).
(2) D-4'-Phosphopantothenate <=> (R)-4'-Phosphopantothenoyl-L-cysteine. CTP + D-4'-Phosphopantothenate + L-Cysteine <=> CMP + Diphosphate + (R)-4'-Phosphopantothenoyl-L-cysteine (R04231, EC 6.3.2.5). Catalysed by phosphopantothenoylcysteine decarboxylase / phosphopantothenate---cysteine ligase: coaBC (FAK_27260).
(3) (R)-4'-Phosphopantothenoyl-L-cysteine <=> Pantetheine 4'-phosphate. (R)-4'-Phosphopantothenoyl-L-cysteine <=> Pantetheine 4'-phosphate + CO2 (R03269, EC 4.1.1.36). Catalysed by phosphopantothenoylcysteine decarboxylase / phosphopantothenate---cysteine ligase: coaBC.
(4) Pantetheine 4'-phosphate <=> Dephospho-CoA. ATP + Pantetheine 4'-phosphate <=> Diphosphate + Dephospho-CoA (R03035, EC 2.7.7.3). Catalysed by pantetheine-phosphate adenylyltransferase: coaD (FAK_33250).
(5) Dephospho-CoA <=> CoA. ATP + Dephospho-CoA <=> ADP + CoA (R00130, EC 2.7.1.24). Catalysed by dephospho-CoA kinase: coaE (FAK_34950).

[Reaction sequence 16 (genes listed for only part of it)]
(1) Glycine + NAD+ <=> ADP-5-ethyl-4-methylthiazole-2-carboxylate. NAD+ + Glycine + Hydrogen sulfide <=> Nicotinamide + ADP-5-ethyl-4-methylthiazole-2-carboxylate + 3 H2O (R12026, EC 2.4.2.59). Catalysed by sulfide-dependent adenosine diphosphate thiazole synthase: FAK_22910.
(2) ADP-5-ethyl-4-methylthiazole-2-carboxylate <=> 2-(2-Carboxy-4-methylthiazol-5-yl)ethyl phosphate. Reaction R10711. No gene is listed for this step.
(3) New starting compound: Aminoimidazole ribotide <=> 4-Amino-2-methyl-5-(phosphooxymethyl)pyrimidine. Aminoimidazole ribotide + S-Adenosyl-L-methionine <=> 4-Amino-2-methyl-5-(phosphooxymethyl)pyrimidine + 5'-Deoxyadenosine + L-Methionine + Formate + CO (R03472, EC 4.1.99.17). Catalysed by phosphomethylpyrimidine synthase: thiC1 (FAK_14570).
(4) 4-Amino-2-methyl-5-(phosphooxymethyl)pyrimidine <=> 4-Amino-5-hydroxymethyl-2-methylpyrimidine diphosphate. ATP + 4-Amino-2-methyl-5-(phosphooxymethyl)pyrimidine <=> ADP + 4-Amino-5-hydroxymethyl-2-methylpyrimidine diphosphate (R04509, EC 2.7.4.7). Catalysed by hydroxymethylpyrimidine kinase / phosphomethylpyrimidine kinase / thiamine-phosphate diphosphorylase: FAK_14580.
(5) 4-Amino-5-hydroxymethyl-2-methylpyrimidine diphosphate + 2-(2-Carboxy-4-methylthiazol-5-yl)ethyl phosphate <=> Thiamin monophosphate. 4-Amino-5-hydroxymethyl-2-methylpyrimidine diphosphate + 2-(2-Carboxy-4-methylthiazol-5-yl)ethyl phosphate <=> Thiamin monophosphate + Diphosphate + CO2 (R10712, EC 2.5.1.3). Catalysed by hydroxymethylpyrimidine kinase / phosphomethylpyrimidine kinase / thiamine-phosphate diphosphorylase: FAK_14580.
(6) Thiamin monophosphate <=> Thiamin diphosphate. ATP + Thiamin monophosphate <=> ADP + Thiamin diphosphate (R00617, EC 2.7.4.16). Catalysed by thiamine-monophosphate kinase: thiL (FAK_03930).

[Reaction sequence 17]
(1) L-Glutamate <=> 4-Aminobutanoate. L-Glutamate <=> 4-Aminobutanoate + CO2 (R00261, EC 4.1.1.15). Catalysed by glutamate decarboxylase: gadA.
(2) 4-Aminobutanoate <=> Succinate semialdehyde. 4-Aminobutanoate + 2-Oxoglutarate <=> Succinate semialdehyde + L-Glutamate (R01648, EC 2.6.1.19). Catalysed by 4-aminobutyrate aminotransferase / (S)-3-amino-2-methylpropionate transaminase / 5-aminovalerate transaminase: gabT (FAK_11750), gabT (FAK_16400).
(3) Succinate semialdehyde <=> Succinate. Succinate semialdehyde + NAD+ + H2O <=> Succinate + NADH + H+ (R00713, EC 1.2.1.16). Catalysed by succinate-semialdehyde dehydrogenase / glutarate-semialdehyde dehydrogenase: gabD (FAK_07750). Alternatively: Succinate semialdehyde + NADP+ + H2O <=> Succinate + NADPH + H+ (R00714, EC 1.2.1.16, 1.2.1.79). Catalysed by succinate-semialdehyde dehydrogenase / glutarate-semialdehyde dehydrogenase: gabD.

[Reaction sequence 18]
(1) IMP <=> N6-(1,2-Dicarboxyethyl)-AMP. GTP + IMP + L-Aspartate <=> GDP + Orthophosphate + N6-(1,2-Dicarboxyethyl)-AMP (R01135, EC 6.3.4.4). Catalysed by adenylosuccinate synthase: purA (FAK_26930).
(2) N6-(1,2-Dicarboxyethyl)-AMP <=> AMP. N6-(1,2-Dicarboxyethyl)-AMP <=> Fumarate + AMP (R01083, EC 4.3.2.2). Catalysed by adenylosuccinate lyase: purB (FAK_34540).
(3) AMP <=> ADP. ATP + AMP <=> 2 ADP (R00127, EC 2.7.4.3). Catalysed by adenylate kinase: FAK_35880.
(4) ADP <=> ATP. ATP + NDP <=> ADP + Nucleoside triphosphate (R00331, EC 2.7.4.6). Catalysed by nucleoside-diphosphate kinase: FAK_03940.

[Reaction sequence 19]
(1) D-Ribulose 5-phosphate <=> D-Arabinose 5-phosphate. D-Arabinose 5-phosphate <=> D-Ribulose 5-phosphate (R01530, EC 5.3.1.13). Catalysed by arabinose-5-phosphate isomerase: FAK_07940.
(2) D-Arabinose 5-phosphate <=> 3-Deoxy-D-manno-octulosonate 8-phosphate. 3-Deoxy-D-manno-octulosonate 8-phosphate + Orthophosphate <=> Phosphoenolpyruvate + D-Arabinose 5-phosphate + H2O (R03254, EC 2.5.1.55). Catalysed by 2-dehydro-3-deoxyphosphooctonate aldolase (KDO 8-P synthase): kdsA (FAK_19590).
(3) 3-Deoxy-D-manno-octulosonate 8-phosphate <=> 3-Deoxy-D-manno-octulosonate. 3-Deoxy-D-manno-octulosonate 8-phosphate + H2O <=> 3-Deoxy-D-manno-octulosonate + Orthophosphate (R03350, EC 3.1.3.45). Catalysed by 3-deoxy-D-manno-octulosonate 8-phosphate phosphatase (KDO 8-P phosphatase): kdsC (FAK_19580), FAK_38540.
(4) 3-Deoxy-D-manno-octulosonate <=> CMP-3-deoxy-D-manno-octulosonate. CTP + 3-Deoxy-D-manno-octulosonate <=> Diphosphate + CMP-3-deoxy-D-manno-octulosonate (R03351, EC 2.7.7.38). Catalysed by 3-deoxy-manno-octulosonate cytidylyltransferase (CMP-KDO synthetase): kdsB (FAK_13870).

[Reaction sequence 20]
(1) Benzoyl-CoA => Cyclohexa-1,5-diene-1-carbonyl-CoA. Benzoyl-CoA + Reduced ferredoxin + 2 ATP + 2 H2O <=> Cyclohexa-1,5-diene-1-carbonyl-CoA + Oxidized ferredoxin + 2 Orthophosphate + 2 ADP (R02451, EC 1.3.7.8). Catalysed by benzoyl-CoA reductase subunit C: hadC (FAK_34100); benzoyl-CoA reductase subunit B: FAK_34110; benzoyl-CoA reductase subunit A: FAK_34130; benzoyl-CoA reductase subunit D: FAK_34120. Alternatively: Benzoyl-CoA + Reduced acceptor <=> Cyclohexa-1,5-diene-1-carbonyl-CoA + Acceptor (R10961, EC 1.3.-.-). Catalysed by benzoyl-CoA reductase subunit BamB: FAK_17590; benzoyl-CoA reductase subunit BamC: FAK_17580.
(2) Cyclohexa-1,5-diene-1-carbonyl-CoA <=> 6-Hydroxycyclohex-1-ene-1-carbonyl-CoA. Cyclohexa-1,5-diene-1-carbonyl-CoA + H2O <=> 6-Hydroxycyclohex-1-ene-1-carbonyl-CoA (R05597, EC 4.2.1.100). Catalysed by cyclohexa-1,5-dienecarbonyl-CoA hydratase: FAK_11290.
(3) 6-Hydroxycyclohex-1-ene-1-carbonyl-CoA <=> 6-Oxocyclohex-1-ene-1-carbonyl-CoA. 6-Hydroxycyclohex-1-ene-1-carbonyl-CoA + NAD+ <=> 6-Oxocyclohex-1-ene-1-carbonyl-CoA + NADH + H+ (R05581, EC 1.1.1.368). Catalysed by 6-hydroxycyclohex-1-ene-1-carbonyl-CoA dehydrogenase: FAK_11310.
(4) 6-Oxocyclohex-1-ene-1-carbonyl-CoA <=> 3-Hydroxypimeloyl-CoA. 6-Oxocyclohex-1-ene-1-carbonyl-CoA + 2 H2O <=> 3-Hydroxypimeloyl-CoA (R05594, EC 3.7.1.21). Catalysed by 6-oxocyclohex-1-ene-carbonyl-CoA hydrolase: FAK_11300.

[Reaction sequence 21]
(1) Glycine + Lipoylprotein <=> [Protein]-S8-aminomethyldihydrolipoyllysine + CO2 (R03425, EC 1.4.4.2). Catalysed by glycine cleavage system P protein (glycine dehydrogenase) subunit 1: gcvPA (FAK_29920); glycine cleavage system P protein (glycine dehydrogenase) subunit 2: gcvPB (FAK_29910).
(2) [Protein]-S8-aminomethyldihydrolipoyllysine + Tetrahydrofolate <=> Dihydrolipoylprotein + 5,10-Methylenetetrahydrofolate + Ammonia (R04125, EC 2.1.2.10). Catalysed by glycine cleavage system T protein (aminomethyltransferase): FAK_29940.
(3) Dihydrolipoylprotein <=> Lipoylprotein. Dihydrolipoylprotein + NAD+ <=> Lipoylprotein + NADH + H+ (R03815, EC 1.8.1.4). Catalysed by dihydrolipoyl dehydrogenase: acoL, FAK_17430, FAK_25900.
(4) From the substrate of step 2: Glycine + Tetrahydrofolate <=> Ammonia + 5,10-Methylenetetrahydrofolate. Glycine + Tetrahydrofolate + NAD+ <=> 5,10-Methylenetetrahydrofolate + Ammonia + CO2 + NADH + H+ (R01221, EC 1.4.1.27). Catalysed by glycine cleavage system P protein (glycine dehydrogenase) subunit 1: gcvPA; glycine cleavage system P protein (glycine dehydrogenase) subunit 2: gcvPB; dihydrolipoyl dehydrogenase: acoL, FAK_17430, FAK_25900; glycine cleavage system T protein (aminomethyltransferase): FAK_29940; glycine cleavage system H protein: gcvH (FAK_04500), gcvH (FAK_17410), gcvH (FAK_17500), gcvH (FAK_21890), gcvH (FAK_29930), gcvH (FAK_38710).

[Reaction sequence 22]
(1) 3-Methyl-2-oxobutanoic acid + Acetyl-CoA <=> alpha-Isopropylmalate. alpha-Isopropylmalate + CoA <=> Acetyl-CoA + 3-Methyl-2-oxobutanoic acid + H2O (R01213, EC 2.3.3.13). Catalysed by 2-isopropylmalate synthase: FAK_01750, leuA (FAK_33200).
(2) alpha-Isopropylmalate => (2R,3S)-3-Isopropylmalate. alpha-Isopropylmalate <=> 2-Isopropylmaleate + H2O (R03968, EC 4.2.1.33). Catalysed by 3-isopropylmalate/(R)-2-methylmalate dehydratase large subunit: leuC (FAK_33210), leuC (FAK_41710); 3-isopropylmalate/(R)-2-methylmalate dehydratase small subunit: leuD (FAK_33220), leuD (FAK_41720). Then: (2R,3S)-3-Isopropylmalate <=> 2-Isopropylmaleate + H2O (R04001, EC 4.2.1.33). Catalysed by 3-isopropylmalate/(R)-2-methylmalate dehydratase large subunit: leuC; 3-isopropylmalate/(R)-2-methylmalate dehydratase small subunit: leuD.
(3) (2R,3S)-3-Isopropylmalate <=> 4-Methyl-2-oxopentanoate. (2R,3S)-3-Isopropylmalate + NAD+ <=> (2S)-2-Isopropyl-3-oxosuccinate + NADH + H+ (R04426, EC 1.1.1.85). Catalysed by 3-isopropylmalate dehydrogenase: FAK_41730. Then: 4-Methyl-2-oxopentanoate + CO2 <=> (2S)-2-Isopropyl-3-oxosuccinate (R01652). Non-enzymatic.

[Reaction sequence 23]
(1) Sulfate <=> Adenylyl sulfate. ATP + Sulfate <=> Diphosphate + Adenylyl sulfate (R00529, EC 2.7.7.4). Catalysed by sulfate adenylyltransferase: sat (FAK_03200).
(2) Adenylyl sulfate <=> Sulfite. AMP + Sulfite + FAD <=> Adenylyl sulfate + FADH2 (R08553, EC 1.8.99.2). Catalysed by adenylylsulfate reductase, subunit A: FAK_04720; adenylylsulfate reductase, subunit B: aspB (FAK_04710).
(3) Sulfite <=> Protein-trisulfide. Protein-trisulfide + NAD+ + 3 H2O <=> Protein dithiol + Sulfite + NADH + H+ (R00861, EC 1.8.1.22). Catalysed by dissimilatory sulfite reductase alpha subunit: FAK_01560; dissimilatory sulfite reductase beta subunit: dsvB (FAK_01570).
(4) Protein-trisulfide <=> Hydrogen sulfide. Hydrogen sulfide + Protein dithiol + 2 p-Benzoquinone <=> Protein-trisulfide + 2 Hydroquinone (R13227, EC 1.8.5.10). Catalysed by [DsrC]-trisulfide reductase subunit M: FAK_09010, FAK_29780; [DsrC]-trisulfide reductase subunit K: FAK_09000; [DsrC]-trisulfide reductase subunit J: FAK_08990; [DsrC]-trisulfide reductase subunit O: FAK_08980; [DsrC]-trisulfide reductase subunit P: FAK_08970, FAK_11240.

[Reaction sequence 24]
(1) D-Glucose 1-phosphate <=> dTDP-glucose. dTTP + D-Glucose 1-phosphate <=> Diphosphate + dTDP-glucose (R02328, EC 2.7.7.24). Catalysed by glucose-1-phosphate thymidylyltransferase: rfbA (FAK_29500).
(2) dTDP-glucose <=> dTDP-4-oxo-6-deoxy-D-glucose. dTDP-glucose <=> dTDP-4-oxo-6-deoxy-D-glucose + H2O (R06513, EC 4.2.1.46). Catalysed by dTDP-glucose 4,6-dehydratase: FAK_29490.
(3) dTDP-4-oxo-6-deoxy-D-glucose <=> dTDP-4-dehydro-beta-L-rhamnose (R06514, EC 5.1.3.13). Catalysed by dTDP-4-dehydrorhamnose 3,5-epimerase: FAK_29480.
(4) dTDP-4-dehydro-beta-L-rhamnose <=> dTDP-L-rhamnose. dTDP-L-rhamnose + NADP+ <=> dTDP-4-dehydro-beta-L-rhamnose + NADPH + H+ (R02777, EC 1.1.1.133). Catalysed by dTDP-4-dehydrorhamnose reductase: rmlD_rfbD (FAK_29510).

[Reaction sequence 25]
(1) Octanoyl-[acp] <=> [Lipoyl-carrier protein E2]-N6-octanoyl-L-lysine. Octanoyl-[acp] + Lipoyl-carrier protein E2 <=> [Lipoyl-carrier protein E2]-N6-octanoyl-L-lysine + Acyl-carrier protein (R12427, EC 2.3.1.181). Catalysed by lipoyl(octanoyl) transferase: lipB (FAK_08320).
(2) [Lipoyl-carrier protein E2]-N6-octanoyl-L-lysine <=> Enzyme N6-(dihydrolipoyl)lysine. [Lipoyl-carrier protein E2]-N6-octanoyl-L-lysine + [Fe-S] cluster scaffold protein carrying a [4Fe-4S]2+ cluster + 2 S-Adenosyl-L-methionine + 2 Reduced [2Fe-2S] ferredoxin + 8 H+ <=> Enzyme N6-(dihydrolipoyl)lysine + [Fe-S] cluster scaffold protein + 2 Hydrogen sulfide + 4 Fe2+ + 2 L-Methionine + 2 5'-Deoxyadenosine + 2 Oxidized [2Fe-2S] ferredoxin (R12423, EC 2.8.1.8). Catalysed by lipoyl synthase: lipA (FAK_08460), lipA (FAK_15700).
(3) From the substrate of step 1: Octanoyl-[acp] <=> [Glycine cleavage system H]-N6-octanoyl-L-lysine. Octanoyl-[acp] + Glycine cleavage system H <=> [Glycine cleavage system H]-N6-octanoyl-L-lysine + Acyl-carrier protein (R12428, EC 2.3.1.181). Catalysed by lipoyl(octanoyl) transferase: lipB.
(4) [Glycine cleavage system H]-N6-octanoyl-L-lysine <=> Dihydrolipoylprotein. [Glycine cleavage system H]-N6-octanoyl-L-lysine + [Fe-S] cluster scaffold protein carrying a [4Fe-4S]2+ cluster + 2 S-Adenosyl-L-methionine + 2 Reduced [2Fe-2S] ferredoxin + 8 H+ <=> Dihydrolipoylprotein + [Fe-S] cluster scaffold protein + 2 Hydrogen sulfide + 4 Fe2+ + 2 L-Methionine + 2 5'-Deoxyadenosine + 2 Oxidized [2Fe-2S] ferredoxin (R12424, EC 2.8.1.8). Catalysed by lipoyl synthase: lipA.

[Reaction sequence 26]
(1) D-Fructose 6-phosphate <=> D-Glucosamine 6-phosphate. L-Glutamine + D-Fructose 6-phosphate <=> L-Glutamate + D-Glucosamine 6-phosphate (R00768, EC 2.6.1.16). Catalysed by glutamine---fructose-6-phosphate transaminase (isomerizing): glmS (FAK_00580).
(2) D-Glucosamine 6-phosphate <=> alpha-D-Glucosamine 1-phosphate. alpha-D-Glucosamine 1-phosphate <=> D-Glucosamine 6-phosphate (R02060, EC 5.4.2.10). Catalysed by phosphoglucosamine mutase: glmM (FAK_33350).
(3) alpha-D-Glucosamine 1-phosphate <=> N-Acetyl-alpha-D-glucosamine 1-phosphate. Acetyl-CoA + alpha-D-Glucosamine 1-phosphate <=> CoA + N-Acetyl-alpha-D-glucosamine 1-phosphate (R05332, EC 2.3.1.157). Catalysed by glucosamine-1-phosphate N-acetyltransferase: FAK_28010.
(4) N-Acetyl-alpha-D-glucosamine 1-phosphate <=> UDP-N-acetyl-alpha-D-glucosamine. UTP + N-Acetyl-alpha-D-glucosamine 1-phosphate <=> Diphosphate + UDP-N-acetyl-alpha-D-glucosamine (R00416, EC 2.7.7.23). Catalysed by UDP-N-acetylglucosamine pyrophosphorylase: FAK_00570.

[Reaction sequence 27]
(1) Dimethylallyl diphosphate + Isopentenyl diphosphate <=> Geranyl diphosphate. Dimethylallyl diphosphate + Isopentenyl diphosphate <=> Diphosphate + Geranyl diphosphate (R01658, EC 2.5.1.1). Catalysed by geranylgeranyl diphosphate synthase, type II: FAK_24520.
(2) Geranyl diphosphate + Isopentenyl diphosphate <=> trans,trans-Farnesyl diphosphate. Geranyl diphosphate + Isopentenyl diphosphate <=> Diphosphate + trans,trans-Farnesyl diphosphate (R02003, EC 2.5.1.10). Catalysed by geranylgeranyl diphosphate synthase, type II: FAK_24520.
(3) trans,trans-Farnesyl diphosphate + Isopentenyl diphosphate <=> Geranylgeranyl diphosphate. trans,trans-Farnesyl diphosphate + Isopentenyl diphosphate <=> Diphosphate + Geranylgeranyl diphosphate (R02061, EC 2.5.1.29). Catalysed by geranylgeranyl diphosphate synthase, type II: FAK_24520.

[Reaction sequence 28]
(1) L-Glutamate <=> L-Glutamyl 5-phosphate. ATP + L-Glutamate <=> ADP + L-Glutamyl 5-phosphate (R00239, EC 2.7.2.11). Catalysed by glutamate 5-kinase: proB (FAK_25790).
(2) L-Glutamyl 5-phosphate <=> L-Glutamate 5-semialdehyde. L-Glutamate 5-semialdehyde + Orthophosphate + NADP+ <=> L-Glutamyl 5-phosphate + NADPH + H+ (R03313, EC 1.2.1.41). Catalysed by glutamate-5-semialdehyde dehydrogenase: proA (FAK_25800).
(3) L-Glutamate 5-semialdehyde <=> (S)-1-Pyrroline-5-carboxylate. L-Glutamate 5-semialdehyde <=> (S)-1-Pyrroline-5-carboxylate + H2O (R03314). Non-enzymatic.
(4) (S)-1-Pyrroline-5-carboxylate <=> L-Proline. L-Proline + NADP+ <=> (S)-1-Pyrroline-5-carboxylate + NADPH + H+ (R01251, EC 1.5.1.2). Catalysed by pyrroline-5-carboxylate reductase: proC (FAK_13810).

[Reaction sequence 29 (genes listed for only part of it)]
(1) Pyruvate + Thiamin diphosphate => 2-(alpha-Hydroxyethyl)thiamine diphosphate. Pyruvate + Thiamin diphosphate <=> 2-(alpha-Hydroxyethyl)thiamine diphosphate + CO2 (R00014, EC 2.2.1.6). Catalysed by acetolactate synthase I/II/III large subunit: FAK_08300, ilvB, FAK_39980, FAK_40050, FAK_40060; acetolactate synthase I/III small subunit: FAK_41690.
(2) 2-(alpha-Hydroxyethyl)thiamine diphosphate + Enzyme N6-(lipoyl)lysine => [Dihydrolipoyllysine-residue acetyltransferase] S-acetyldihydrolipoyllysine + Thiamin diphosphate. Reaction R03270. No gene is listed for this step.
(3) [Dihydrolipoyllysine-residue acetyltransferase] S-acetyldihydrolipoyllysine => Acetyl-CoA + Enzyme N6-(dihydrolipoyl)lysine. Acetyl-CoA + Enzyme N6-(dihydrolipoyl)lysine <=> CoA + [Dihydrolipoyllysine-residue acetyltransferase] S-acetyldihydrolipoyllysine (R02569, EC 2.3.1.12). Catalysed by pyruvate dehydrogenase E2 component (dihydrolipoyllysine-residue acetyltransferase): FAK_08360.
  Alternative to steps 1-3: Pyruvate <=> Acetyl-CoA. Pyruvate + CoA + NAD+ <=> Acetyl-CoA + CO2 + NADH + H+ (R00209, EC 1.2.1.104). Catalysed by dihydrolipoyl dehydrogenase: acoL, FAK_17430, FAK_25900; pyruvate dehydrogenase E2 component (dihydrolipoyllysine-residue acetyltransferase): FAK_08360. Alternatively: 2 Reduced ferredoxin + Acetyl-CoA + CO2 + 2 H+ <=> 2 Oxidized ferredoxin + Pyruvate + CoA (R01196, EC 1.2.7.1, 1.2.7.11). Catalysed by pyruvate ferredoxin oxidoreductase alpha subunit: porA (FAK_31150); pyruvate ferredoxin oxidoreductase beta subunit: FAK_31160; pyruvate ferredoxin oxidoreductase delta subunit: FAK_17290, porD (FAK_31140); pyruvate ferredoxin oxidoreductase gamma subunit: FAK_31130; 2-oxoglutarate/2-oxoacid ferredoxin oxidoreductase subunit alpha: FAK_06830, FAK_16040, FAK_17250, FAK_21980, vorA, FAK_25190, porA, korA; 2-oxoglutarate/2-oxoacid ferredoxin oxidoreductase subunit beta: FAK_06840, FAK_16050, FAK_17260, FAK_21970, vorB, FAK_25200, porB, FAK_40500.
(4) Enzyme N6-(dihydrolipoyl)lysine <=> Enzyme N6-(lipoyl)lysine. Reaction R07618 (acoL, FAK_17430, FAK_25900), as in step 6 of reaction sequence 2.

[Reaction sequence 30]
(1) Phosphatidate <=> CDP-diacylglycerol. CTP + Phosphatidate <=> Diphosphate + CDP-diacylglycerol (R01799, EC 2.7.7.41). Catalysed by phosphatidate cytidylyltransferase: FAK_33120.
(2) CDP-diacylglycerol <=> Phosphatidylserine. CDP-diacylglycerol + L-Serine <=> CMP + Phosphatidylserine (R01800, EC 2.7.8.8). Catalysed by CDP-diacylglycerol---serine O-phosphatidyltransferase: pssA (FAK_33190).
(3) Phosphatidylserine <=> Phosphatidylethanolamine. Phosphatidylserine <=> Phosphatidylethanolamine + CO2 (R02055, EC 4.1.1.65). Catalysed by phosphatidylserine decarboxylase: psd (FAK_06770), psd (FAK_33180).

[Reaction sequence 31]
(1) Carbamoyl phosphate + L-Ornithine <=> L-Citrulline. Carbamoyl phosphate + L-Ornithine <=> Orthophosphate + L-Citrulline (R01398, EC 2.1.3.3). Catalysed by ornithine carbamoyltransferase: argF (FAK_20130).
(2) L-Citrulline + L-Aspartate <=> N-(L-Arginino)succinate. ATP + L-Citrulline + L-Aspartate <=> AMP + Diphosphate + N-(L-Arginino)succinate (R01954, EC 6.3.4.5). Catalysed by argininosuccinate synthase: argG (FAK_20140).
(3) N-(L-Arginino)succinate <=> L-Arginine + Fumarate. N-(L-Arginino)succinate <=> Fumarate + L-Arginine (R01086, EC 4.3.2.1). Catalysed by argininosuccinate lyase: argH (FAK_20150).

[Reaction sequence 32]
(1) Siroheme <=> 12,18-Didecarboxysiroheme. Siroheme <=> 12,18-Didecarboxysiroheme + 2 CO2 (R12000, EC 4.1.1.111). Catalysed by siroheme decarboxylase: FAK_03480, FAK_15230.
(2) 12,18-Didecarboxysiroheme <=> Fe-coproporphyrin III (R12001). Catalysed by Fe-coproporphyrin III synthase: FAK_36260.
(3) Fe-coproporphyrin III <=> Heme. Fe-coproporphyrin III + 2 S-Adenosyl-L-methionine <=> Heme + 2 CO2 + 2 5'-Deoxyadenosine + 2 L-Methionine (R12002, EC 1.3.98.6). Catalysed by AdoMet-dependent heme synthase: FAK_15260.

[Reaction sequence 33 (genes listed for only part of it)]
(1) D-Glucose 1-phosphate <=> UDP-glucose. Reaction R00289. No gene is listed for this step.
(2) UDP-glucose <=> Amylose. Reaction R00292. No gene is listed for this step.
(3) From the substrate of step 1: D-Glucose 1-phosphate <=> ADP-glucose. ATP + D-Glucose 1-phosphate <=> Diphosphate + ADP-glucose (R00948, EC 2.7.7.27). Catalysed by glucose-1-phosphate adenylyltransferase: glgC (FAK_22990).
(4) ADP-glucose <=> Amylose. ADP-glucose + Amylose <=> ADP + Amylose (R02421, EC 2.4.1.21). Catalysed by starch synthase: glgA (FAK_19640), glgA1 (FAK_24920).
(5) Amylose <=> Starch (R02110, EC 2.4.1.18). Catalysed by 1,4-alpha-glucan branching enzyme: glgB (FAK_12830).

[Reaction sequence 34]
(1) D-Fructose 6-phosphate <=> D-Mannose 6-phosphate. D-Mannose 6-phosphate <=> D-Fructose 6-phosphate (R00772, EC 5.3.1.8). Catalysed by mannose-6-phosphate isomerase: pmi (FAK_27760).
(2) D-Mannose 6-phosphate <=> D-Mannose 1-phosphate (R01818, EC 5.4.2.8). Catalysed by phosphomannomutase / phosphoglucomutase: FAK_27770.
(3) D-Mannose 1-phosphate <=> GDP-mannose. GTP + D-Mannose 1-phosphate <=> Diphosphate + GDP-mannose (R00885, EC 2.7.7.13). Catalysed by mannose-1-phosphate guanylyltransferase: FAK_33420; mannose-1-phosphate guanylyltransferase: manC (FAK_27740).

[Reaction sequence 35]
(1) L-Serine <=> O-Acetyl-L-serine. L-Serine + Acetyl-CoA <=> O-Acetyl-L-serine + CoA (R00586, EC 2.3.1.30). Catalysed by serine O-acetyltransferase: FAK_35330.
(2) O-Acetyl-L-serine + Hydrogen sulfide <=> L-Cysteine. O-Acetyl-L-serine + Hydrogen sulfide <=> L-Cysteine + Acetate (R00897, EC 2.5.1.47). Catalysed by cysteine synthase: cysK (FAK_35320).

[Reaction sequence 36]
(1) UDP-glucose <=> UDP-alpha-D-galactose (R00291, EC 5.1.3.2). Catalysed by UDP-glucose 4-epimerase: FAK_14300, galE (FAK_19000), FAK_36680, FAK_40920.
(2) UDP-alpha-D-galactose <=> UDP-alpha-D-galactofuranose (R00505, EC 5.4.99.9). Catalysed by UDP-galactopyranose mutase: FAK_10070.

[Reaction sequence 37 (genes listed for only part of it)]
(1) Palmitoyl-CoA <=> trans-Hexadec-2-enoyl-CoA. Palmitoyl-CoA + FAD <=> trans-Hexadec-2-enoyl-CoA + FADH2 (R01279, EC 1.3.8.7). Catalysed by acyl-CoA dehydrogenase: FAK_16950.
(2) trans-Hexadec-2-enoyl-CoA <=> (S)-3-Hydroxyhexadecanoyl-CoA. Reaction R04738. No gene is listed for this step.
(3) (S)-3-Hydroxyhexadecanoyl-CoA <=> 3-Oxopalmitoyl-CoA. (S)-3-Hydroxyhexadecanoyl-CoA + NAD+ <=> 3-Oxopalmitoyl-CoA + NADH + H+ (R04737, EC 1.1.1.35). Catalysed by 3-hydroxyacyl-CoA dehydrogenase: FAK_17020, FAK_20560.
(4) 3-Oxopalmitoyl-CoA <=> Tetradecanoyl-CoA + Acetyl-CoA. Tetradecanoyl-CoA + Acetyl-CoA <=> CoA + 3-Oxopalmitoyl-CoA (R03991, EC 2.3.1.16). Catalysed by acetyl-CoA acyltransferase: FAK_17010, FAK_20570, FAK_26860.
(5) Tetradecanoyl-CoA <=> trans-Tetradec-2-enoyl-CoA. Tetradecanoyl-CoA + FAD <=> trans-Tetradec-2-enoyl-CoA + FADH2 (R03990, EC 1.3.8.7). Catalysed by acyl-CoA dehydrogenase: FAK_16950.
(6) trans-Tetradec-2-enoyl-CoA <=> (S)-3-Hydroxytetradecanoyl-CoA. Reaction R04740. No gene is listed for this step.
(7) (S)-3-Hydroxytetradecanoyl-CoA <=> 3-Oxotetradecanoyl-CoA. (S)-3-Hydroxytetradecanoyl-CoA + NAD+ <=> 3-Oxotetradecanoyl-CoA + NADH (R04739, EC 1.1.1.35). Catalysed by 3-hydroxyacyl-CoA dehydrogenase: FAK_17020, FAK_20560.
(8) 3-Oxotetradecanoyl-CoA <=> Lauroyl-CoA + Acetyl-CoA. Lauroyl-CoA + Acetyl-CoA <=> CoA + 3-Oxotetradecanoyl-CoA (R03858, EC 2.3.1.16). Catalysed by acetyl-CoA acyltransferase: FAK_17010, FAK_20570, FAK_26860.
(9) Lauroyl-CoA <=> 2-trans-Dodecenoyl-CoA. Lauroyl-CoA + FAD <=> 2-trans-Dodecenoyl-CoA + FADH2 (R03857, EC 1.3.8.7). Catalysed by acyl-CoA dehydrogenase: FAK_16950.
(10) 2-trans-Dodecenoyl-CoA <=> (S)-3-Hydroxydodecanoyl-CoA. Reaction R04170. No gene is listed for this step.
(11) (S)-3-Hydroxydodecanoyl-CoA <=> 3-Oxododecanoyl-CoA. (S)-3-Hydroxydodecanoyl-CoA + NAD+ <=> 3-Oxododecanoyl-CoA + NADH + H+ (R04741, EC 1.1.1.35). Catalysed by 3-hydroxyacyl-CoA dehydrogenase: FAK_17020, FAK_20560.
(12) 3-Oxododecanoyl-CoA <=> Decanoyl-CoA + Acetyl-CoA. Decanoyl-CoA + Acetyl-CoA <=> CoA + 3-Oxododecanoyl-CoA (R04742, EC 2.3.1.16). Catalysed by acetyl-CoA acyltransferase: FAK_17010, FAK_20570, FAK_26860.
(13) Decanoyl-CoA <=> trans-Dec-2-enoyl-CoA. Decanoyl-CoA + FAD <=> trans-Dec-2-enoyl-CoA + FADH2 (R04754, EC 1.3.8.7). Catalysed by acyl-CoA dehydrogenase: FAK_16950.
(14) trans-Dec-2-enoyl-CoA <=> (S)-Hydroxydecanoyl-CoA. Reaction R04744. No gene is listed for this step.

This pathway is Metabolic pathways - Desulfoferula mesophila.
KEGG pathway dmp01100
